MetaCyc:L-isoleucine biosynthesis I (from threonine) in an organism or community that the file does not name
Subsystem of Model Exported from COBRA Toolbox (emilpaulitz/PCM), a genome-scale metabolic model of an organism or community that the file does not name. It holds 3 reactions and 3 genes.

1. L-Isoleucine:2-oxoglutarate aminotransferase, EC 2.6.1.42
   alpha-Ketoglutarate, 2-Oxoglutarate + H+, proton + L-Isoleucine <=> Glutamate + (S)-3-Methyl-2-oxopentanoic acid  (chloroplast)
   Genes: ATZin9_3G45160

2. (R)-2,3-Dihydroxy-3-methylpentanoate hydro-lyase, EC 4.2.1.9
   (R)-2,3-Dihydroxy-3-methylpentanoate => H2O, water + (S)-3-Methyl-2-oxopentanoic acid  (chloroplast)
   Genes: ATZin9_3G33060

3. pyruvate:2-oxobutanoate acetaldehydetransferase (decarboxylating), EC 2.2.1.6
   Pyruvate + 2 H+, proton + 2-Oxobutanoate => CO2, carbon dioxide + (S)-2-Aceto-2-hydroxybutanoate  (chloroplast)
   Genes: ATZin9_3G44090